AGORA2 Salmonella enterica subsp enterica serovar Enteritidis str 648901 1 17: Reactions with no subsystem
Organism: Salmonella enterica subsp enterica serovar Enteritidis str 648901 1 17
34 reactions and 24 genes.

reaction | equation | compartment | EC | gene rule | PMID
ATP synthase (four protons for one ATP), periplasmatic | ADP [cytosol] + 4 proton [periplasm] + hydrogenphosphate [cytosol] → ATP [cytosol] + Water [cytosol] + 3 proton [cytosol] | several | - | - | -
cytochrome oxidase bd (ubiquinol-8: 2 protons), periplasmatic | 2 proton [cytosol] + 0.5 O2 [cytosol] + Ubiquinol-8 [cytosol] → Water [cytosol] + 2 proton [periplasm] + Ubiquinone-8 [cytosol] | several | - | - | -
formate dehydrogenase (quinone-8: 2 protons), periplasmatic | Formate [cytosol] + 3 proton [cytosol] + Ubiquinone-8 [cytosol] → Carbon dioxide [cytosol] + 2 proton [periplasm] + Ubiquinol-8 [cytosol] | several | - | - | -
Fe2 NAD oxidoreductase | 2 Fe2+ + proton + Nicotinamide adenine dinucleotide ⇌ 2 Fe3+ + Nicotinamide adenine dinucleotide - reduced | cytosol | - | SEEE1616_RS44485 | -
bio1 | 0.0030965 10-Formyltetrahydrofolate + 0.0030965 2-Demethylmenaquinone 8 + 0.0030965 5-Methyltetrahydrofolate + 0.0030965 acyl carrier protein + 0.025011 Peptidoglycan polymer (n subunits) + 0.0030965 Adenosylcobalamin + 0.42793 L-alanine + 0.0030965 S-Adenosyl-L-methionine + 0.2467 L-arginine + 0.20083 L-asparagine + 0.20083 L-aspartate + 40.1102 ATP + 0.0030965 calcium(2+) + 0.0030965 Chloride + 0.010648 cardiolipin (tetraoctadecanoyl, n-C18:0) + 0.010648 cardiolipin (14-methyl-hexadecanoyl, anteiso-C17) + 0.010648 cardiolipin (15-methyl-hexadecanoyl, iso-C17) + 0.0030965 Coenzyme A + 0.0030965 Co2+ + 0.025011 core oligosaccharide lipid A + 0.084104 CTP + 0.0030965 Cu2+ + 0.076147 L-cysteine + 0.01538 dATP + 0.016661 dCTP + 0.016661 dGTP + DNA replication + 0.02504 dTDP-L-rhamnose + 0.01538 dTTP + 0.0030965 Flavin adenine dinucleotide oxidized + 0.0030965 Fe2+ + 0.0030965 Fe3+ + 0.21909 L-glutamine + 0.21909 L-glutamate + 0.50987 Glycine + 0.0030965 Reduced glutathione + 0.13541 GTP + 35.5403 Water + 0.079264 L-histidine + 0.2418 L-isoleucine + 0.0030965 potassium + 0.02504 KDO(2)-lipid IV(A) with laurate + 0.37539 L-leucine + 0.28544 L-lysine + 0.1278 L-methionine + 0.0030965 magnesium + 0.0030965 Mn2+ + 0.0030965 Menaquinone 8 + 0.0030965 Nicotinamide adenine dinucleotide + 0.0030965 Nicotinamide adenine dinucleotide phosphate + 0.010648 phosphatidylethanolamine (dioctadecanoyl, n-C18:0) + 0.010648 Phosphatidylethanolamine (14-methyl-hexadecanoyl, anteiso-C17) + 0.010648 Phosphatidylethanolamine (15-methyl-hexadecanoyl, iso-C17) + 0.010648 Phosphatidylglycerol (dioctadecanoyl, n-C18:0) + 0.010648 Phosphatidylglycerol (14-methyl-hexadecanoyl, anteiso-C17) + 0.010648 Phosphatidylglycerol (15-methyl-hexadecanoyl, iso-C17) + 0.15452 L-phenylalanine + 0.0030965 Protoheme + 0.18435 L-proline + Protein biosynthesis + 0.0030965 Putrescine + 0.0030965 Pyridoxal 5-phosphate + 0.0030965 Ubiquinone-8 + 0.0030965 Riboflavin + RNA transcription + 0.17946 L-serine + 0.0030965 Siroheme + 0.0030965 sulfate + 0.0030965 Spermidine + 0.0030965 5,6,7,8-Tetrahydrofolate + 0.0030965 Thiamine diphosphate + 0.21107 L-threonine + 0.047202 L-tryptophan + 0.12068 L-tyrosine + 0.025011 Undecaprenyl diphosphate + 0.090832 UTP + 0.35223 L-valine + 0.0030965 Zinc → 0.025011 Peptidoglycan polymer (n-1 subunits) + 40 ADP + 0.0030965 apoprotein + Produced biomass + 0.0030965 Cobinamide + 0.0030965 5,6-Dimethylbenzimidazole + 40 proton + 39.9969 hydrogenphosphate + 0.4846 Diphosphate | cytosol | - | - | -
flavin reductase (NAD) | proton + Nicotinamide adenine dinucleotide - reduced + Riboflavin → Nicotinamide adenine dinucleotide + Reduced riboflavin | cytosol | 1.5.1.36, 1.5.1.41 | SEEE1616_RS29235 | -
frdo | Reduced ferredoxin + Nicotinamide adenine dinucleotide phosphate → Oxidized ferredoxin + proton + Nicotinamide adenine dinucleotide phosphate - reduced | cytosol | 1.18.1.2 | SEEE1616_RS27150 or WP_000796303.1 | -
hydrogenase (ubiquinone-8: 2 protons), periplasmatic | Hydrogen [cytosol] + 2 proton [cytosol] + Ubiquinone-8 [cytosol] → 2 proton [periplasm] + Ubiquinol-8 [cytosol] | several | - | - | -
NADH dehydrogenase (ubiquinone-8 ) | proton + Nicotinamide adenine dinucleotide - reduced + Ubiquinone-8 → Nicotinamide adenine dinucleotide + Ubiquinol-8 | cytosol | 1.6.5.3 | SEEE1616_RS25985 or WP_024138023.1 | -
NADH dehydrogenase (ubiquinone-8 & 3.5 protons), periplasmatic | 4.5 proton [cytosol] + Nicotinamide adenine dinucleotide - reduced [cytosol] + Ubiquinone-8 [cytosol] → 3.5 proton [periplasm] + Nicotinamide adenine dinucleotide [cytosol] + Ubiquinol-8 [cytosol] | several | - | - | -
Nitrate reductase (Ubiquinol-8), periplasmatic | 2 proton [cytosol] + Nitrate [cytosol] + Ubiquinol-8 [cytosol] → Water [cytosol] + 2 proton [periplasm] + Nitrite [cytosol] + Ubiquinone-8 [cytosol] | several | - | - | -
nitrite Reductase (NADH) | 5 proton + 3 Nicotinamide adenine dinucleotide - reduced + Nitrite → 2 Water + 3 Nicotinamide adenine dinucleotide + Ammonium | cytosol | 1.7.1.15 | 984223.3.3249_51.peg or 984223.3.3250_50.peg | -
Nitrite reductase (NADP) | 5 proton + 3 Nicotinamide adenine dinucleotide phosphate - reduced + Nitrite → 2 Water + 3 Nicotinamide adenine dinucleotide phosphate + Ammonium | cytosol | 1.7.1.4 | 984223.3.3249_51.peg or 984223.3.3250_50.peg | -
Cytochrome c nitrite reductase | 6 Ferricytochrome c + 2 Water + Ammonium ⇌ 6 Ferrocytochrome C + 8 proton + Nitrite | cytosol | 1.7.2.2 | SEEE1616_RS46020 | -
Respiratory nitrate reductase, periplasmic (Ubiquinol), periplasmatic | Nitrate [periplasm] + Ubiquinol-8 [cytosol] → Water [periplasm] + Nitrite [periplasm] + Ubiquinone-8 [cytosol] | several | - | - | -
Ammonia-forming cytochrome c nitrite reductase, periplasmic (Menaquinol), periplasmatic | 2 proton [periplasm] + 3 Menaquinol 8 [cytosol] + Nitrite [periplasm] → 2 Water [periplasm] + 3 Menaquinone 8 [cytosol] + Ammonium [periplasm] | several | - | - | -
Hydrogenase (menaquinone8: 2 protons), periplasmatic | Hydrogen [cytosol] + 2 proton [cytosol] + Menaquinone 8 [cytosol] → 2 proton [periplasm] + Menaquinol 8 [cytosol] | several | - | - | -
Cytochrome oxidase, proton pump (Menaquinol), periplasmatic | 4 proton [cytosol] + Menaquinol 8 [cytosol] + 0.5 O2 [cytosol] → Water [cytosol] + 4 proton [periplasm] + Menaquinone 8 [cytosol] | several | - | - | -
NADH dehydrogenase (menaquinone-8 & 0 protons) | proton + Menaquinone 8 + Nicotinamide adenine dinucleotide - reduced → Menaquinol 8 + Nicotinamide adenine dinucleotide | cytosol | 1.6.5.3 | SEEE1616_RS25985 or WP_024138023.1 | -
cytochrome oxidase bd (menaquinol-8: 2 protons), periplasmatic | 2 proton [cytosol] + Menaquinol 8 [cytosol] + 0.5 O2 [cytosol] → Water [cytosol] + 2 proton [periplasm] + Menaquinone 8 [cytosol] | several | - | - | -
Dimethyl sulfoxide reductase (Menaquinol 8) | Dimethyl sulfoxide + Menaquinol 8 → Dimethyl sulfide + Water + Menaquinone 8 | cytosol | 1.8.5.3 | (SEEE1616_RS38265 or SEEE1616_RS45875 or SEEE1616_RS27720) and (SEEE1616_RS27725 or SEEE1616_RS45870) and (SEEE1616_RS45865 or SEEE1616_RS27730 or SEEE1616_RS38275) | -
Dimethyl sulfoxide reductase (Menaquinol), periplasmatic | Dimethyl sulfoxide [periplasm] + Menaquinol 8 [cytosol] → Dimethyl sulfide [periplasm] + Water [periplasm] + Menaquinone 8 [cytosol] | several | - | - | -
Nitrate reductase (Menaquinol-8), periplasmatic | 2 proton [cytosol] + Menaquinol 8 [cytosol] + Nitrate [cytosol] → Water [cytosol] + 2 proton [periplasm] + Menaquinone 8 [cytosol] + Nitrite [cytosol] | several | - | - | -
Respiratory nitrate reductase, periplasmic (Menaquinol), periplasmatic | Menaquinol 8 [cytosol] + Nitrate [periplasm] → Water [periplasm] + Menaquinone 8 [cytosol] + Nitrite [periplasm] | several | - | - | -
Ammonia-forming cytochrome c nitrite reductase, periplasmic (Ubiquinol), periplasmatic | 2 proton [periplasm] + Nitrite [periplasm] + 3 Ubiquinol-8 [cytosol] → 2 Water [periplasm] + Ammonium [periplasm] + 3 Ubiquinone-8 [cytosol] | several | - | - | -
Trimethylamine N-oxide reductase (menaquinol 8) | proton + Menaquinol 8 + Trimethylamine N-oxide → Water + Menaquinone 8 + trimethylamine | cytosol | 1.6.6.9 | (SEEE1616_RS38265 or SEEE1616_RS45875 or SEEE1616_RS27720) and (SEEE1616_RS45865 or SEEE1616_RS27730 or SEEE1616_RS38275) and (SEEE1616_RS27725 or SEEE1616_RS45870) | -
Trimethylamine N-oxide reductase menaquinol 8 (extracellular) irreversible, periplasmatic | proton [periplasm] + Menaquinol 8 [cytosol] + Trimethylamine N-oxide [periplasm] → Water [periplasm] + Menaquinone 8 [cytosol] + trimethylamine [periplasm] | several | - | - | -
Trimethylamine N-oxide reductase demethylmenaquinol 8 (extracellular), periplasmatic | 2-Demethylmenaquinol 8 [cytosol] + proton [periplasm] + Trimethylamine N-oxide [periplasm] ⇌ 2-Demethylmenaquinone 8 [cytosol] + Water [periplasm] + trimethylamine [periplasm] | several | - | - | -
Hydrogenase (Demethylmenaquinone-8: 2 protons) | 2-Demethylmenaquinone 8 + Hydrogen → 2-Demethylmenaquinol 8 | cytosol | 1.12.99.6 | (SEEE1616_RS28020 or SEEE1616_RS36235 or SEEE1616_RS38760) and (SEEE1616_RS38765 or SEEE1616_RS36220 or SEEE1616_RS28025) | -
Dimethyl sulfoxide reductase (Demethylmenaquinol 8) | 2-Demethylmenaquinol 8 + Dimethyl sulfoxide → 2-Demethylmenaquinone 8 + Dimethyl sulfide + Water | cytosol | 1.8.5.3 | (SEEE1616_RS27720 or SEEE1616_RS38265 or SEEE1616_RS45875) and (SEEE1616_RS45865 or SEEE1616_RS27730 or SEEE1616_RS38275) and (SEEE1616_RS27725 or SEEE1616_RS45870) | -
NADH dehydrogenase (demethylmenaquinone-8 & 0 protons) | 2-Demethylmenaquinone 8 + proton + Nicotinamide adenine dinucleotide - reduced → 2-Demethylmenaquinol 8 + Nicotinamide adenine dinucleotide | cytosol | 1.6.5.3 | SEEE1616_RS25985 or WP_024138023.1 | -
Dimethyl sulfoxide reductase (2-demethylmenaquinone), periplasmatic | 2-Demethylmenaquinol 8 [cytosol] + Dimethyl sulfoxide [periplasm] → 2-Demethylmenaquinone 8 [cytosol] + Dimethyl sulfide [periplasm] + Water [periplasm] | several | - | - | -
Trimethylamine N-oxide reductase (demethylmenaquinol 8) | 2-Demethylmenaquinol 8 + proton + Trimethylamine N-oxide → 2-Demethylmenaquinone 8 + Water + trimethylamine | cytosol | 1.6.6.9 | (SEEE1616_RS27725 or SEEE1616_RS45870) and (SEEE1616_RS45865 or SEEE1616_RS27730 or SEEE1616_RS38275) and (SEEE1616_RS27720 or SEEE1616_RS38265 or SEEE1616_RS45875) | -
sn-glycerol 3-phosphate:quinone oxidoreductase | Glycerol 3-phosphate + Chinone ⇌ Dihydroxyacetone phosphate + Hydroquinone | cytosol | - | WP_000448179.1 | -